Reactions with no subsystem in an organism or community that the file does not name
Subsystem of ProkkaHalomonasModel (EnuhBlaise/Halomonas-elongata-Genome-Scale-Model), a genome-scale metabolic model of an organism or community that the file does not name. It holds 36 reactions and 29 genes.

1. Alcohol dehydrogenase (propanol), EC 1.1.1.202
   Nicotinamide adenine dinucleotide + 1-Propanol ⇌ H+ + Nicotinamide adenine dinucleotide - reduced + Propanal  (cytosol)
   Genes: JKPJFFLP_04247

2. 4 carboxymuconolactone decarboxylase, EC 4.1.1.44
   4-Carboxymuconolactone → CO2 + H+ + 5-Oxo-4,5-dihydrofuran-2-acetate  (cytosol)

3. Cysteine transaminase irreversible, EC 2.6.1.3
   L-Glutamate + Mercaptopyruvate → 2-Oxoglutarate + L-Cysteine  (cytosol)
   Genes: JKPJFFLP_05232

4. Cysteine lyase (nadph)
   L-Cysteine + H+ + Nicotinamide adenine dinucleotide phosphate - reduced → L-Alanine + Hydrogen sulfide + Nicotinamide adenine dinucleotide phosphate  (cytosol)
   Genes: JKPJFFLP_02826

5. Biomass reaction
   0.000215957 10-Formyltetrahydrofolate + 0.497466 L-Alanine + 0.000215957 S-Adenosyl-L-methionine + 0.286451 L-Arginine + 0.233442 L-Asparagine + 0.233442 L-Aspartate + 52.4155 ATP + 0.00504062 Calcium + 0.00504062 Chloride + 0.000557809 Coenzyme A + 9.68419e-05 Co2+ + 0.129292 CTP + 0.000686609 Cu2+ + 0.0886878 L-Cysteine + 0.0253397 DATP + 0.0261638 DCTP + 0.0261638 DGTP + 0.0253397 DTTP + 0.000215957 Flavin adenine dinucleotide oxidized + 0.00650293 Fe2+ + 0.00756142 Fe3+ + 0.254849 L-Glutamine + 0.254849 L-Glutamate + 0.59329 Glycine + 0.208303 GTP + 47.0666 H2O + 0.0917461 L-Histidine + 0.281354 L-Isoleucine + 0.189029 Potassium + 0.436303 L-Leucine + 0.332324 L-Lysine + 0.148832 L-Methionine + 0.00840103 Magnesium + 0.000215957 5,10-Methylenetetrahydrofolate + 0.000669178 Mn2+ + 9.68419e-05 Menaquinol 8 + 0.00177318 Nicotinamide adenine dinucleotide + 0.000432883 Nicotinamide adenine dinucleotide phosphate + 0.179414 L-Phenylalanine + 0.214074 L-Proline + 0.000215957 Pyridoxal 5'-phosphate + 0.000215957 Riboflavin + 0.208977 L-Serine + 0.004201 Sulfate + 0.000215957 5,6,7,8-Tetrahydrofolate + 0.000215957 Thiamine diphosphate + 0.245675 L-Threonine + 0.0550478 L-Tryptophan + 0.133541 L-Tyrosine + 0.0968419 Undecaprenyl-diphospho-N-acetylmuramoyl-(N-acetylglucosamine)-L-ala-D-glu-meso-2,6-diaminopimeloyl-D-ala-D-ala + 0.139553 UTP + 0.409798 L-Valine + 0.000330231 Zinc → 52.2462 ADP + 52.2462 H+ + 52.242 Phosphate + 0.749462 Diphosphate  (cytosol)

6. SCYSSL
   2 Reduced glutathione + S-Sulfo-L-cysteine ⇌ L-Cysteine + Oxidized glutathione + H+ + Sulfite  (cytosol)

7. 3 hydroxyacyl CoA dehydratase  3 hydroxydodecanoyl CoA
   (S)-3-Hydroxydodecanoyl-CoA ⇌ H2O + Trans Dodec 2 enoyl CoA  (cytosol)
   Genes: JKPJFFLP_01430 or JKPJFFLP_04058

8. NAD(P)H-flavin oxidoreductase, EC 1.5.1.39
   Reduced FMN + Nicotinamide adenine dinucleotide phosphate → FMN + H+ + Nicotinamide adenine dinucleotide phosphate - reduced  (cytosol)
   Genes: JKPJFFLP_02079

9. Glutathione peroxidase
   Oxidized glutathione + 2 H2O ⇌ 2 Reduced glutathione + Hydrogen peroxide  (extracellular space)
   Genes: JKPJFFLP_03838

10. 3 hydroxyacyl CoA dehydrogenase  acetoacetyl CoA
   Acetoacetyl-CoA + H+ + Nicotinamide adenine dinucleotide - reduced ⇌ Nicotinamide adenine dinucleotide + S 3 Hydroxybutyryl CoA  (cytosol)
   Genes: JKPJFFLP_02302 or JKPJFFLP_02677

11. 3 hydroxyacyl CoA dehydratase  3 hydroxybutanoyl CoA
   S 3 Hydroxybutyryl CoA ⇌ Crotonoyl-CoA + H2O  (cytosol)
   Genes: JKPJFFLP_01430 or JKPJFFLP_04058

12. IMP cyclohydrolase, EC 3.5.4.10
   5-Formamido-1-(5-phospho-D-ribosyl)imidazole-4-carboxamide → H2O + IMP  (cytosol)
   Genes: JKPJFFLP_03398

13. Acetohydroxy acid isomeroreductase, EC 1.1.1.86
   (S)-2-Acetolactate + H+ + Nicotinamide adenine dinucleotide phosphate - reduced → (R)-2,3-Dihydroxy-3-methylbutanoate + Nicotinamide adenine dinucleotide phosphate  (cytosol)
   Genes: JKPJFFLP_00026 or JKPJFFLP_01952

14. 3-ketoacyl-CoA thiolase, EC 2.3.1.9
   3-Oxohexanoyl-CoA + Coenzyme A → Acetyl-CoA + Butanoyl-CoA  (cytosol)
   Genes: JKPJFFLP_02270

15. Hydroxymethylglutaryl CoA synthase (ir), EC 2.3.3.10
   Acetoacetyl-CoA + Acetyl-CoA + H2O → Coenzyme A + H+ + Hydroxymethylglutaryl CoA C27H39N7O20P3S  (cytosol)
   Genes: JKPJFFLP_02328

16. Pyruvate synthase
   Coenzyme A + Pyruvate + Ferredoxin (oxidized form 4:2) ⇌ Acetyl-CoA + CO2 + H+ + Ferredoxin (reduced form 4:2)  (cytosol)
   Genes: JKPJFFLP_00873 and JKPJFFLP_00874

17. Ferredoxin : nadp reductase
   H+ + Nicotinamide adenine dinucleotide - reduced + 2 Nicotinamide adenine dinucleotide phosphate + Ferredoxin (reduced form 4:2) → Nicotinamide adenine dinucleotide + 2 Nicotinamide adenine dinucleotide phosphate - reduced + Ferredoxin (oxidized form 4:2)  (cytosol)
   Genes: JKPJFFLP_05685

18. Oxygen Independent coproporphyrinogen-III oxidase
   2 S-Adenosyl-L-methionine + Coproporphyrinogen III + 2 Nicotinamide adenine dinucleotide phosphate - reduced + 2 Ferredoxin (oxidized form 4:2) → 2 CO2 + 2 5'-Deoxyadenosine + 2 H+ + 2 L-Methionine + 2 Nicotinamide adenine dinucleotide phosphate + Protoporphyrinogen IX + 2 Ferredoxin (reduced form 4:2)  (cytosol)
   Genes: JKPJFFLP_01825

19. Nitrogenase
   16 ATP + 16 H2O + 4 Ferredoxin (reduced form 4:2) + Nitrogen → 16 ADP + 6 H+ + H2 + 2 Ammonium + 16 Phosphate + 4 Ferredoxin (oxidized form 4:2)  (cytosol)
   Genes: JKPJFFLP_02749

20. ECHH 0
   H2 + 2 Ferredoxin (oxidized) 2[4Fe-4S] ⇌ 2 H+ + 2 Ferredoxin (reduced) 2[4Fe-4S]  (cytosol)

21. 3-ketoacyl-CoA thiolase, EC 2.3.1.9
   3-Oxooctanoyl-CoA + Coenzyme A → Acetyl-CoA + Hexanoyl-CoA (n-C6:0CoA)  (cytosol)
   Genes: JKPJFFLP_02270

22. 3-ketoacyl-CoA thiolase, EC 2.3.1.9
   3-Oxodecanoyl-CoA + Coenzyme A → Acetyl-CoA + Octanoyl-CoA (n-C8:0CoA)  (cytosol)
   Genes: JKPJFFLP_02270

23. 3-ketoacyl-CoA thiolase, EC 2.3.1.9
   3-Oxododecanoyl-CoA + Coenzyme A → Acetyl-CoA + Decanoyl-CoA (n-C10:0CoA)  (cytosol)
   Genes: JKPJFFLP_02270

24. 3-ketoacyl-CoA thiolase, EC 2.3.1.9
   3-Oxotetradecanoyl-CoA + Coenzyme A → Acetyl-CoA + Dodecanoyl-CoA (n-C12:0CoA)  (cytosol)
   Genes: JKPJFFLP_02270

25. 3-ketoacyl-CoA thiolase, EC 2.3.1.9
   3-Oxohexadecanoyl-CoA + Coenzyme A → Acetyl-CoA + Tetradecanoyl-CoA (n-C14:0CoA)  (cytosol)
   Genes: JKPJFFLP_02270

26. Methylmalonate semialdehyde dehydrogenase
   Coenzyme A + Nicotinamide adenine dinucleotide + 2R 2 Methyl 3 oxopropanoate → CO2 + Nicotinamide adenine dinucleotide - reduced + Propanoyl-CoA  (cytosol)
   Genes: JKPJFFLP_02364

27. Nicotinate phosphoribosyltransferase
   Nicotinate D-ribonucleotide + Diphosphate ⇌ H+ + Nicotinate + 5-Phospho-alpha-D-ribose 1-diphosphate  (cytosol)
   Genes: JKPJFFLP_03494

28. NADH oxidase, EC 1.6.3.3
   H+ + Nicotinamide adenine dinucleotide - reduced + O2 → Hydrogen peroxide + Nicotinamide adenine dinucleotide  (cytosol)
   Genes: JKPJFFLP_05155

29. OP4ENH3, EC 4.2.1.80
   H2O + 2-Oxopent-4-enoate → 4-Hydroxy-2-oxopentanoate  (cytosol)
   Genes: JKPJFFLP_00067

30. HOPNTAL3, EC 4.1.3.39
   4-Hydroxy-2-oxopentanoate → Acetaldehyde + Pyruvate  (cytosol)
   Genes: JKPJFFLP_04488

31. Phosphoglycerate kinase
   3-Phospho-D-glyceroyl phosphate + ADP ⇌ 3-Phospho-D-glycerate + ATP  (cytosol)
   Genes: JKPJFFLP_05408

32. Phosphoglycerate mutase, EC 5.4.2.12
   3-Phospho-D-glycerate ⇌ D-Glycerate 2-phosphate  (cytosol)
   Genes: JKPJFFLP_00483 or JKPJFFLP_05410

33. Succinyldiaminopimelate transaminase, EC 2.6.1.17
   L-Glutamate + N-Succinyl-2-L-amino-6-oxoheptanedioate → 2-Oxoglutarate + N-Succinyl-LL-2,6-diaminoheptanedioate  (cytosol)
   Genes: JKPJFFLP_01475

34. Cystathionine g lyase
   H2O + L Cystathionine → 2-Oxobutanoate + L-Cysteine + Ammonium  (cytosol)
   Genes: JKPJFFLP_02865

35. Cystathionine b lyase
   H2O + L Cystathionine → L-Homocysteine + Ammonium + Pyruvate  (cytosol)
   Genes: JKPJFFLP_02865

36. Cystathionine b synthase
   L-Homocysteine + L-Serine → H2O + L Cystathionine  (cytosol)

Genes: JKPJFFLP_04247, JKPJFFLP_01825, JKPJFFLP_02826, JKPJFFLP_05232, JKPJFFLP_02865, JKPJFFLP_01430, JKPJFFLP_04058, JKPJFFLP_02079, JKPJFFLP_05685, JKPJFFLP_03838, JKPJFFLP_02302, JKPJFFLP_02677, JKPJFFLP_02328, JKPJFFLP_04488, JKPJFFLP_03398, JKPJFFLP_00026, JKPJFFLP_01952, JKPJFFLP_02270, JKPJFFLP_02364, JKPJFFLP_03494, JKPJFFLP_02749, JKPJFFLP_05155, JKPJFFLP_00067, JKPJFFLP_05408, JKPJFFLP_00483, JKPJFFLP_05410, JKPJFFLP_00873, JKPJFFLP_00874, JKPJFFLP_01475